Riboflavin Metabolism in Komagataella pastoris
Subsystem of Pichia pastoris genome-scale metabolic model (pkocabas80/iPichia2), a genome-scale metabolic model of Komagataella pastoris. It holds 11 reactions and 7 genes.

1. acid phosphatase, extracellular (secreted) (ACP1e), EC 3.1.3.2
   H2O + FMN => phosphate + riboflavin  (extracellular space)
   Genes: PAS_chr2-1_0103

2. riboflavin kinase, mitochondrial (RBFKm), EC 2.7.1.26
   ATP + riboflavin => h+ + ADP + FMN  (mitochondria)
   Genes: PAS_chr4_0996

3. 3,4-Dihydroxy-2-butanone-4-phosphate synthase (DB4PS), EC 4.1.99.12
   d-ribulose 5-phosphate => h+ + formate + 3,4-dihydroxy-2-butanone 4-phosphate  (cytosol)
   Genes: PAS_chr3_0167

4. riboflavin synthase (RBFSa), EC 2.5.1.-
   4-(1-d-ribitylamino)-5-aminouracil + 3,4-dihydroxy-2-butanone 4-phosphate => 2 H2O + phosphate + 6,7-dimethyl-8-(1-d-ribityl)lumazine  (cytosol)
   Genes: PAS_chr3_1037

5. riboflavin synthase (RBFSb), EC 2.5.1.9
   2 6,7-dimethyl-8-(1-d-ribityl)lumazine => 4-(1-d-ribitylamino)-5-aminouracil + riboflavin  (cytosol)
   Genes: PAS_chr4_0081

6. riboflavin kinase (RBFK), EC 2.7.1.26
   riboflavin + ATP => h+ + ADP + FMN  (cytosol)

7. FMN adenylyltransferase (FMNAT), EC 2.7.7.2
   h+ + ATP + FMN => diphosphate + FAD  (cytosol)
   Genes: PAS_chr1-3_0240

8. GTP cyclohydrolase II (GTPCII)
   3 H2O + GTP => diphosphate + 2 h+ + formate + 2,5-diamino-6-hydroxy-4-(5'-phosphoribosylamino)-pyrimidine  (cytosol)

9. 2,5-diamino-6-ribosylamino-4(3H)-pyrimidinone 5'-phosphate reductase (nadph) (DROPPRy), EC 1.1.1.302
   h+ + NADPH + 2,5-diamino-6-hydroxy-4-(5'-phosphoribosylamino)-pyrimidine => NADP+ + 2,5-diamino-6-ribitylamino-4(3h)-pyrimidinone 5'-phosphate  (cytosol)
   Genes: PAS_chr3_0156

10. 2,5-diamino-6-ribitylamino-4(3H)-pyrimidinone 5'-phosphate deaminase (DRTPPD)
   H2O + h+ + 2,5-diamino-6-ribitylamino-4(3h)-pyrimidinone 5'-phosphate => ammonium + 5-amino-6-(5'-phosphoribitylamino)uracil  (cytosol)

11. pyrimidine phosphatase (PMDPHT), EC 3.1.3.-
   H2O + 5-amino-6-(5'-phosphoribitylamino)uracil => phosphate + 4-(1-d-ribitylamino)-5-aminouracil  (cytosol)